One subsystem of 1122992.3 (emmamglass/bacterialvaginosis_interactions), a genome-scale metabolic model of Hoylesella timonensis 4401737 = DSM 22865 = JCM 15640: 18 reactions and 15 genes.
The model file names no subsystems; reactions are grouped by the subsystem or pathway that their identifiers have in BiGG, VMH, KEGG or MetaCyc, so a group may be only a fragment of its pathway.
The model names genes by KEGG entries, such as peo:AS203_01225. These are probably homologs, not this organism's own genes.

reaction | equation | compartment | EC | gene rule | PMID
Udp-2,3-Diacylglucosamine Pyrophosphatase | H2O + UDP-2,3-bis(3-hydroxytetradecanoyl)glucosamine -> 2 H+ + UMP + Lipid X | cytosol | 3.6.1.54 | peo:AS203_01225 | -
Udp-2,3-Bis(3-Hydroxytetradecanoyl)Glucosamine:2,3-Bis-(3-Hydroxytetradecanoyl)-Alpha-D-Glucosaminyl-1-Phosphate 2,3-Bis(3-Hydroxytetradecanoyl)-Glucosaminyltransferase | Lipid X + UDP-2,3-bis(3-hydroxytetradecanoyl)glucosamine <-> Lipid A disaccharide + UDP | cytosol | 2.4.1.182 | bacc:BRDCF_p905 or pje:CRM71_06135 | -
Lipid-A 4'-Kinase | Lipid A disaccharide + ATP <-> Lipid IV(A) + ADP + H+ | cytosol | 2.7.1.130 | pdt:Prede_1994 | -
Cmp-3-Deoxy-D-Manno-Oct-2-Ulosonate:Lipid Iva 3-Deoxy-D-Manno-Oct-2-Ulosonate Transferase | CMP-KDO + Lipid IV(A) <-> KDO-lipid IV(A) + CMP + H+ | cytosol | 2.4.99.12 | pdt:Prede_0190 | -
Cmp-3-Deoxy-D-Manno-Oct-2-Ulosonate:(Kdo)-Lipid Iva 3-Deoxy-D-Manno-Oct-2-Ulosonate Transferase | KDO-lipid IV(A) + CMP-KDO <-> kdo2-lipid iva + CMP + H+ | cytosol | 2.4.99.13 | pdt:Prede_0190 | -
LAUROYLACYLTRAN-RXN | kdo2-lipid iva + Dodecanoyl-ACP <-> Lauroyl-KDO2-lipid IV(A) + ACP | cytosol | 2.3.1.-, 2.3.1.241 | pmz:HMPREF0659_A6393 | -
Endotoxin Synthesis (myristoyl transferase) | kdo2-lipid a + ACP <-> Lauroyl-KDO2-lipid IV(A) + Myristoyl-ACP | cytosol | 2.3.1.- | btrh:F543_17070 | -
(3R)-3-Hydroxymyristoyl-[Acyl-Carrier Protein]:Udp-3-O-[(3R)-3-Hydroxymyristoyl]-Alpha-D-Glucosamine N-Acetyltransferase | UDP-2,3-bis(3-hydroxytetradecanoyl)glucosamine + ACP <-> UDP-3-O-(beta-hydroxymyristoyl)-D-glucosamine + HMA | cytosol | 2.3.1.191 | pmz:HMPREF0659_A5821 | -
LpxC deacetylase | UDP-3-O-(beta-hydroxymyristoyl)-N-acetylglucosamine + H2O <-> Acetate + UDP-3-O-(beta-hydroxymyristoyl)-D-glucosamine | cytosol | 3.5.1.108 | pdn:HMPREF9137_0004 | -
(R)-3-Hydroxytetradecanoly-[Acyl-Carrier-Protein]:Udp-N-Acetyl-Glucosamine 3-O-(3-Hydroxytetradecanoyl)Transferase | UDP-N-acetylglucosamine + H+ + HMA <-> UDP-3-O-(beta-hydroxymyristoyl)-N-acetylglucosamine + ACP | cytosol | 2.3.1.129 | pdt:Prede_0554 or pdt:Prede_2670 | -
2-Dehydro-3-deoxy-D-octonate-8-phosphate | D-Arabinose5-phosphate + H2O + Phosphoenolpyruvate -> Phosphate + 3-Deoxy-D-manno-octulosonate8-phosphate | cytosol | 2.5.1.55, 4.1.2.16 | pdt:Prede_1924 | -
3-Deoxy-Manno-Octulosonate-8-Phosphatase | 3-Deoxy-D-manno-octulosonate8-phosphate + H2O -> Phosphate + KDO | cytosol | 3.1.3.45 | peo:AS203_06685 | -
CTP:3-deoxy-D-manno-octulosonate cytidylyltransferase | KDO + CTP -> CMP-KDO + PPi + H+ | cytosol | 2.7.7.38 | lyj:FKV23_08795 or poc:NCTC13071_01407 | -
sedoheptulose 7-phosphate isomerase | Sedoheptulose7-phosphate <-> D-Glycero-D-manno-heptose7-phosphate | cytosol | 5.3.1.28 | - | -
Atp:D-Glycero-Beta-D-Manno-Heptose 7-Phosphate 1-Phosphotransferase | ATP + D-Glycero-D-manno-heptose7-phosphate <-> D-Glycero-D-manno-heptose1-7-bisphosphate + ADP + H+ | cytosol | 2.7.1.167 | - | -
D-Glycero-Beta-D-Manno-Heptose 1,7-Bisphosphate 7-Phosphohydrolase | D-Glycero-D-manno-heptose1-7-bisphosphate + H2O <-> D-Glycero-D-manno-heptose1-phosphate + Phosphate | cytosol | 3.1.3.82 | - | -
D-glycero-D-manno-hepose 1-phosphate adenyltransferase | ATP + D-Glycero-D-manno-heptose1-phosphate -> PPi + ADP-D-glycero-D-manno-heptose | cytosol | 2.7.7.70 | - | -
ADP-D-glycero-D-manno-heptose 6-epimerase | ADP-D-glycero-D-manno-heptose <-> ADP-L-glycero-D-manno-heptose | cytosol | 5.1.3.20 | - | -

Subsystem: Lipopolysaccharide biosynthesis